Biosynthesis of 12-, 14- and 16-membered macrolides in Corynebacterium argentoratense DSM 44202
Subsystem of 1348662.3 (emmamglass/Bacterial_Pathogens_GENRE_Database), a genome-scale metabolic model of Corynebacterium argentoratense DSM 44202. It holds 4 reactions and 2 genes.
The model file names no subsystems; reactions are grouped by the subsystem or pathway that their identifiers have in BiGG, VMH, KEGG or MetaCyc, so a group may be only a fragment of its pathway.
Gene identifiers with a prefix, such as sen:SACE_0724, appear to be sequence matches in KEGG and can belong to other species.

1. rxn04365
   Megalomicin A → Megalomicin C1  (cytosol)
   Genes: ag:AAG13909

2. rxn04366
   Megalomicin A ⇌ Megalomicin C2  (cytosol)
   Genes: ag:AAG13909

3. rxn04364
   Megalomicin A → Megalomicin B  (cytosol)
   Genes: ag:AAG13909

4. Propanoyl-Coa:(2S)-Methylmalonyl-Coa Malonyltransferase (Cyclizing), EC 2.3.1.94
   6 Methylmalonyl-CoA + 6 NADPH + 12 H+ + Propionyl-CoA → 6-Deoxyerythronolide B + H2O + 6 NADP + 7 CoA + 6 CO2  (cytosol)
   Genes: sen:SACE_0724

Genes: ag:AAG13909, sen:SACE_0724